One subsystem of SRR9206141.asm1 (Gibbons-Lab/2021_microbiome_course_data), a genome-scale metabolic model of an organism or community that the file does not name: 34 reactions and 16 genes.
The model file names no subsystems; reactions are grouped by the subsystem or pathway that their identifiers have in BiGG, VMH, KEGG or MetaCyc, so a group may be only a fragment of its pathway.

1. D-alanine-D-alanine dipeptidase, EC 3.4.13.22
   D-Alanyl-D-alanine + H2O → 2 D-Alanine  (cytosol)
   Genes: k141_56_6
   Rhea 20661, 20662; KEGG R07651; MetaNetX MNXR95675

2. L-alanyl-gamma-glutamate epimerase, EC 5.1.1.20
   L-alanine-D-glutamate ⇌ L-alanine-L-glutamate  (cytosol)
   Rhea 28394, 28395; KEGG R10938; MetaNetX MNXR95690

3. L-alanyl-gamma-L-glutamate peptidase, EC 3.4.13.18
   L-alanine-L-glutamate + H2O → L-Alanine + L-Glutamate  (cytosol)
   Genes: k141_65_119 or k141_81_25
   Rhea 29335, 29336; MetaNetX MNXR101011

4. Murein D,D-endopeptidase (murein3px4p) (periplasm)
   H2O + Two disacharide linked murein units, tripeptide crosslinked tetrapeptide (A2pm->D-ala) (middle of chain) → Two linked disacharide tetrapeptide and tripeptide murein units (uncrosslinked, middle of chain)  (periplasm)
   Genes: k141_100_17 or k141_130_77 or k141_81_7
   MetaNetX MNXR101435

5. Murein lytic transglycosylase (murein4p3p) (periplasm)
   Two linked disacharide tetrapeptide and tripeptide murein units (uncrosslinked, middle of chain) → N-Acetyl-D-glucosamine(anhydrous)N-Acetylmuramyl-tripeptide + N-Acetyl-D-glucosamine(anhydrous)N-Acetylmuramyl-tetrapeptide  (periplasm)
   Genes: k141_51_15 or k141_81_10 or k141_95_59
   MetaNetX MNXR143246

6. N-Acetyl-D-glucosamine(anhydrous)N-Acetylmuramyl-tripeptide amidase (periplasm)
   N-Acetyl-D-glucosamine(anhydrous)N-Acetylmuramyl-tripeptide + H2O → L-alanine-D-glutamate-meso-2,6-diaminoheptanedioate + N-Acetyl-D-glucosamine(anhydrous)N-Acetylmuramic acid  (periplasm)
   Genes: k141_1_6
   MetaNetX MNXR95543

7. GlcNAc-anhMurNAc transport in via proton symport (periplasm)
   N-Acetyl-D-glucosamine(anhydrous)N-Acetylmuramic acid [periplasm] + H+ [periplasm] → N-Acetyl-D-glucosamine(anhydrous)N-Acetylmuramic acid [cytosol] + H+ [cytosol]
   Genes: k141_56_71
   MetaNetX MNXR95555

8. N-Acetyl-D-glucosamine(anhydrous)N-Acetylmuramyl beta -1,4-N-acetylglucosaminidase
   N-Acetyl-D-glucosamine(anhydrous)N-Acetylmuramic acid + H2O → N-Acetyl-D-glucosamine + 1,6-anhydrous-N-Acetylmuramate  (cytosol)
   MetaNetX MNXR95550

9. N-acetylglucosamine kinase, EC 2.7.1.59
   N-Acetyl-D-glucosamine + ATP → N-Acetyl-D-glucosamine 6-phosphate + ADP + H+  (cytosol)
   Genes: k141_134_24
   Rhea 17417, 17418; KEGG R01201; MetaNetX MNXR95249

10. 1,6-anhydrous-N-Acetylmuramate kinase
   1,6-anhydrous-N-Acetylmuramate + ATP + H2O → N-acetylmuramate 6-phosphate + ADP + H+  (cytosol)
   MetaNetX MNXR95840

11. GlcNAc-anhMurNAc tripeptide transport in via proton symport (periplasm)
   N-Acetyl-D-glucosamine(anhydrous)N-Acetylmuramyl-tripeptide [periplasm] + H+ [periplasm] → N-Acetyl-D-glucosamine(anhydrous)N-Acetylmuramyl-tripeptide [cytosol] + H+ [cytosol]
   Genes: k141_56_71
   MetaNetX MNXR95545

12. N-Acetyl-D-glucosamine(anhydrous)N-Acetylmuramyl-tripeptide amidase
   N-Acetyl-D-glucosamine(anhydrous)N-Acetylmuramyl-tripeptide + H2O → L-alanine-D-glutamate-meso-2,6-diaminoheptanedioate + N-Acetyl-D-glucosamine(anhydrous)N-Acetylmuramic acid  (cytosol)
   Genes: k141_1_6
   MetaNetX MNXR95543

13. UDP-N-acetylmuramate:L-alanyl-gamma-D-glutamyl-meso-diaminopimelate ligase
   L-alanine-D-glutamate-meso-2,6-diaminoheptanedioate + ATP + UDP-N-acetylmuramate → ADP + H+ + Phosphate + UDP-N-acetylmuramoyl-L-alanyl-D-gamma-glutamyl-meso-2,6-diaminopimelate  (cytosol)
   Genes: k141_128_5
   MetaNetX MNXR143440

14. N-Acetyl-D-glucosamine(anhydrous)N-Acetylmuramyl-tetrapeptide amidase (periplasm)
   N-Acetyl-D-glucosamine(anhydrous)N-Acetylmuramyl-tetrapeptide + H2O → L-alanine-D-glutamate-meso-2,6-diaminoheptanedioate-D-alanine + N-Acetyl-D-glucosamine(anhydrous)N-Acetylmuramic acid  (periplasm)
   Genes: k141_1_6
   MetaNetX MNXR95546

15. Tetrapeptide L,D-carboxypeptidase (periplasm)
   L-alanine-D-glutamate-meso-2,6-diaminoheptanedioate-D-alanine + H2O → L-alanine-D-glutamate-meso-2,6-diaminoheptanedioate + D-Alanine  (periplasm)
   Genes: k141_100_17
   MetaNetX MNXR95049

16. N-Acetyl-D-glucosamine(anhydrous)N-Acetylmuramyl-tetrapeptide L,D-carboxypeptidase (periplasmic)
   N-Acetyl-D-glucosamine(anhydrous)N-Acetylmuramyl-tetrapeptide + H2O → D-Alanine + N-Acetyl-D-glucosamine(anhydrous)N-Acetylmuramyl-tripeptide  (periplasm)
   Genes: k141_100_17
   MetaNetX MNXR95547

17. GlcNAc-anhMurNAc tetrapeptide transport in via proton symport (periplasm)
   N-Acetyl-D-glucosamine(anhydrous)N-Acetylmuramyl-tetrapeptide [periplasm] + H+ [periplasm] → N-Acetyl-D-glucosamine(anhydrous)N-Acetylmuramyl-tetrapeptide [cytosol] + H+ [cytosol]
   Genes: k141_56_71
   MetaNetX MNXR95549

18. N-Acetyl-D-glucosamine(anhydrous)N-Acetylmuramyl-tetrapeptide amidase
   N-Acetyl-D-glucosamine(anhydrous)N-Acetylmuramyl-tetrapeptide + H2O → L-alanine-D-glutamate-meso-2,6-diaminoheptanedioate-D-alanine + N-Acetyl-D-glucosamine(anhydrous)N-Acetylmuramic acid  (cytosol)
   Genes: k141_1_6
   MetaNetX MNXR95546

19. Tetrapeptide L,D-carboxypeptidase
   L-alanine-D-glutamate-meso-2,6-diaminoheptanedioate-D-alanine + H2O → L-alanine-D-glutamate-meso-2,6-diaminoheptanedioate + D-Alanine  (cytosol)
   Genes: k141_83_31
   MetaNetX MNXR95049

20. UDP-N-acetylmuramate:L-alanyl-gamma-D-glutamyl-meso-diaminopimelate-D-alanine ligase
   L-alanine-D-glutamate-meso-2,6-diaminoheptanedioate-D-alanine + ATP + UDP-N-acetylmuramate → ADP + H+ + Phosphate + UDP-N-acetylmuramoyl-L-alanyl-D-gamma-glutamyl-meso-2,6-diaminopimelate-D-alanine  (cytosol)
   Genes: k141_128_5
   MetaNetX MNXR143441

21. UDP-N-acetylmuramoyl-L-alanyl-D-gamma-glutamyl-meso-2,6-diaminopimelate-D-alanine L,D-carboxypeptidase
   H2O + UDP-N-acetylmuramoyl-L-alanyl-D-gamma-glutamyl-meso-2,6-diaminopimelate-D-alanine → D-Alanine + UDP-N-acetylmuramoyl-L-alanyl-D-gamma-glutamyl-meso-2,6-diaminopimelate  (cytosol)
   Genes: k141_83_31
   MetaNetX MNXR105116

22. N-Acetyl-D-glucosamine(anhydrous)N-Acetylmuramyl-tetrapeptide L,D-carboxypeptidase
   N-Acetyl-D-glucosamine(anhydrous)N-Acetylmuramyl-tetrapeptide + H2O → D-Alanine + N-Acetyl-D-glucosamine(anhydrous)N-Acetylmuramyl-tripeptide  (cytosol)
   Genes: k141_83_31
   MetaNetX MNXR95547

23. N-Acetyl-D-glucosamine(anhydrous)N-Acetylmuramyl-tetrapeptide beta -1,4-N-acetylglucosaminidase
   N-Acetyl-D-glucosamine(anhydrous)N-Acetylmuramyl-tetrapeptide + H2O → N-Acetyl-D-glucosamine + 1,6-anhydrous-N-Acetylmuramyl-tetrapeptide  (cytosol)
   MetaNetX MNXR95548

24. Anhydrous-N-Acetylmuramyl-tetrapeptide amidase
   1,6-anhydrous-N-Acetylmuramyl-tetrapeptide + H2O → L-alanine-D-glutamate-meso-2,6-diaminoheptanedioate-D-alanine + 1,6-anhydrous-N-Acetylmuramate  (cytosol)
   Genes: k141_1_6
   MetaNetX MNXR95793

25. Anhydrous-N-Acetylmuramyl-tetrapeptide L,D-carboxypeptidase
   1,6-anhydrous-N-Acetylmuramyl-tetrapeptide + H2O → D-Alanine + 1,6-anhydrous-N-Acetylmuramyl-tripeptide  (cytosol)
   Genes: k141_83_31
   MetaNetX MNXR95794

26. Anhydrous-N-Acetylmuramyl-tripeptide amidase
   1,6-anhydrous-N-Acetylmuramyl-tripeptide + H2O → L-alanine-D-glutamate-meso-2,6-diaminoheptanedioate + 1,6-anhydrous-N-Acetylmuramate  (cytosol)
   Genes: k141_1_6
   MetaNetX MNXR95792

27. Murein D,D-endopeptidase (murein5px4p) (periplasm)
   H2O + Two disacharide linked murein units, pentapeptide crosslinked tetrapeptide (A2pm->D-ala) (middle of chain) → Two linked disacharide pentapeptide and tetrapeptide murein units (uncrosslinked, middle of chain)  (periplasm)
   Genes: k141_100_17 or k141_130_77 or k141_81_7
   MetaNetX MNXR101436

28. Murein D,D-endopeptidase (murein4px4px4p) (periplasm)
   H2O + Three disacharide linked murein units (tetrapeptide crosslinked tetrapeptide (A2pm->D-ala) & tetrapeptide corsslinked tetrapeptide (A2pm->D-ala)) (middle of chain) → Three disacharide linked murein units (tetrapeptide crosslinked tetrapeptide (A2pm->D-ala), one uncrosslinked tetrapaptide) (middle of chain)  (periplasm)
   Genes: k141_100_17 or k141_130_77 or k141_81_7
   MetaNetX MNXR143211

29. Murein lytic transglycosylase (murein4px4p4p) (periplasm)
   Three disacharide linked murein units (tetrapeptide crosslinked tetrapeptide (A2pm->D-ala), one uncrosslinked tetrapaptide) (middle of chain) → N-Acetyl-D-glucosamine(anhydrous)N-Acetylmuramyl-tetrapeptide + Two disacharide linked murein units, tetrapeptide corsslinked tetrapeptide (A2pm->D-ala) (middle of chain)  (periplasm)
   Genes: k141_51_15 or k141_81_10 or k141_95_59
   MetaNetX MNXR143248

30. Murein D,D-endopeptidase (murein4px4p) (periplasm)
   H2O + Two disacharide linked murein units, tetrapeptide corsslinked tetrapeptide (A2pm->D-ala) (middle of chain) → Two linked disacharide tetrapeptide murein units (uncrosslinked, middle of chain)  (periplasm)
   Genes: k141_100_17 or k141_130_77 or k141_81_7
   MetaNetX MNXR143210

31. Murein lytic transglycosylase (murein4p4p) (periplasm)
   Two linked disacharide tetrapeptide murein units (uncrosslinked, middle of chain) → 2 N-Acetyl-D-glucosamine(anhydrous)N-Acetylmuramyl-tetrapeptide  (periplasm)
   Genes: k141_51_15 or k141_81_10 or k141_95_59
   MetaNetX MNXR143245

32. Murein L,D-endopeptidase (murein3px3p) (periplasm)
   H2O + Two disacharide linked murein units, tripeptide crosslinked tripeptide (A2pm->A2pm) (middle of chain) → Two linked disacharide tripeptide murein units (uncrosslinked, middle of chain)  (periplasm)
   Genes: k141_132_22 or k141_44_16 or k141_81_7
   MetaNetX MNXR143242

33. Murein lytic transglycosylase (murein3p3p) (periplasm)
   Two linked disacharide tripeptide murein units (uncrosslinked, middle of chain) → 2 N-Acetyl-D-glucosamine(anhydrous)N-Acetylmuramyl-tripeptide  (periplasm)
   Genes: k141_51_15 or k141_81_10 or k141_95_59
   MetaNetX MNXR143247

34. Murein L,D-endopeptidase (murein5px3p) (periplasm)
   H2O + Two disacharide linked murein units, pentapeptide corsslinked tripeptide (A2pm->A2pm) (middle of chain) → Two linked disacharide pentapeptide and tripeptide murein units (uncrosslinked, middle of chain)  (periplasm)
   Genes: k141_132_22 or k141_44_16 or k141_81_7
   MetaNetX MNXR143243

Subsystem: Murein Recycling